Folate Metabolism in an organism or community that the file does not name
Subsystem of 638 (emmaatlls/git_repository_emma), a genome-scale metabolic model of an organism or community that the file does not name. It holds 12 reactions and 12 genes.
The model file names no subsystems; reactions are grouped by the subsystem or pathway that their identifiers have in BiGG, VMH, KEGG or MetaCyc, so a group may be only a fragment of its pathway.

1. Alkaline phosphatase  Dihydroneopterin (AKP1), EC 3.1.3.1
   2-Amino-4-hydroxy-6-(erythro-1,2,3-trihydroxypropyl)dihydropteridine triphosphate + 3 H2O -> Dihydroneopterin + 2 H+ + 3 Phosphate  (cytosol)
   Genes: PIEJJB_02138

2. Aminomethyltransferase (FOMETRi), EC 2.1.2.10
   5-Formyltetrahydrofolate + H+ -> H2O + 5,10-Methenyltetrahydrofolate  (cytosol)
   Genes: PIEJJB_02367

3. Methenyltetrahydrofolate cyclohydrolase (MTHFC), EC 1.5.1.15, 3.5.4.9
   H2O + 5,10-Methenyltetrahydrofolate <-> 10-Formyltetrahydrofolate + H+  (cytosol)
   Genes: PIEJJB_03178

4. Formyltetrahydrofolate deformylase (FTHFD), EC 3.5.1.10
   10-Formyltetrahydrofolate + H2O -> Formate + H+ + 5,6,7,8-Tetrahydrofolate  (cytosol)
   Genes: PIEJJB_03175

5. Glycine Cleavage System (GLYCL), EC 1.4.4.2, 1.8.1.4, 2.1.2.10
   Glycine + Nicotinamide adenine dinucleotide + 5,6,7,8-Tetrahydrofolate -> CO2 + 5,10-Methylenetetrahydrofolate + Nicotinamide adenine dinucleotide - reduced + Ammonium  (cytosol)
   Genes: PIEJJB_02367 or PIEJJB_02368

6. Methylenetetrahydrofolate dehydrogenase (NADP) (MTHFD), EC 1.5.1.5
   5,10-Methylenetetrahydrofolate + Nicotinamide adenine dinucleotide phosphate <-> 5,10-Methenyltetrahydrofolate + Nicotinamide adenine dinucleotide phosphate - reduced  (cytosol)
   Genes: PIEJJB_03178

7. Methylenetetrahydrofolate dehydrogenase  NAD (MTHFD2i), EC 1.5.1.15
   5,10-Methylenetetrahydrofolate + Nicotinamide adenine dinucleotide -> 5,10-Methenyltetrahydrofolate + Nicotinamide adenine dinucleotide - reduced  (cytosol)
   Genes: PIEJJB_02079

8. 5,10-methylenetetrahydrofolate reductase (NADH) (MTHFR2), EC 1.5.1.20
   2 H+ + 5,10-Methylenetetrahydrofolate + Nicotinamide adenine dinucleotide - reduced -> 5-Methyltetrahydrofolate + Nicotinamide adenine dinucleotide  (cytosol)
   Genes: PIEJJB_02373

9. 5 formethyltetrahydrofolate cyclo ligase (FTHFCL), EC 6.3.3.2
   5-Formyltetrahydrofolate + ATP -> ADP + 5,10-Methenyltetrahydrofolate + Phosphate  (cytosol)
   Genes: PIEJJB_01188

10. Glycolaldehyde dehydrogenase (GCALDD), EC 1.2.1.21
   Glycolaldehyde + H2O + Nicotinamide adenine dinucleotide -> Glycolate + 2 H+ + Nicotinamide adenine dinucleotide - reduced  (cytosol)
   Genes: PIEJJB_03508

11. 2-amino-4-hydroxy-6-hydroxymethyldihydropteridine diphosphokinase (HPPK)
   2 Amino 4 hydroxy 6 hydroxymethyl 7 8 dihydropteridine + ATP -> 2 Amino 4 hydroxy 6 hydroxymethyl 7 8 dihydropteridine diphosphate + AMP + H+  (cytosol)
   Genes: PIEJJB_01381

12. Dihydropteroate synthase (FOLD3), EC 2.5.1.15
   2 Amino 4 hydroxy 6 hydroxymethyl 7 8 dihydropteridine diphosphate + 4-Aminobenzoate -> Dihydropteroate + Diphosphate  (cytosol)
   Genes: PIEJJB_01045 or PIEJJB_01382